Path2Models BMID000000141998: Aminoacyl-tRNA biosynthesis
Organism: Drosophila melanogaster
28 reactions and 87 genes.
The model assigns no subsystems; reactions are grouped by the KEGG pathway of their KEGG reaction, so a group may be only a fragment of its pathway. Arrows are two-way because the pipeline did not curate directions.

1. 10-Formyltetrahydrofolate:L-methionyl-tRNA N-formyltransferase (MNXR55425_i), EC 2.1.2.9
   (6S)-5,6,7,8-tetrahydrofolate + N-formylmethionyl-tRNA(fMet) <-> 10-formyltetrahydrofolate(2-) + Met-tRNA(Met)  (intracellular)
   Genes: CG1750

2. L-Methionine:tRNAMet ligase (AMP-forming) (MNXR48613_i), EC 6.1.1.10
   H(+) + diphosphate(3-) + AMP + Met-tRNA(Met) <-> ATP + L-methionine zwitterion + tRNA(Met)  (intracellular)
   Genes: MetRS or MetRS-m or MetaCyc_FBGN0015719_MONOMER or MetaCyc_FBGN0027083_MONOMER or MetaCyc_FBGN0034401_MONOMER

3. L-Cysteine:tRNA(Cys) ligase (AMP-forming) (MNXR55176_i), EC 6.1.1.16
   H(+) + ATP + L-cysteine zwitterion + tRNA(Cys) <-> diphosphate(3-) + AMP + L-cysteinyl-tRNA(Cys)  (intracellular)
   Genes: CysRS-m or CysRS or MetaCyc_FBGN0027091_MONOMER or MetaCyc_FBGN0033900_MONOMER

4. L-glutamate:tRNA(Glu) ligase (AMP-forming) (MNXR48752_i), EC 6.1.1.17, 6.1.1.24
   ATP + L-glutamate + tRNA(Glu) <-> diphosphate(3-) + AMP + L-glutamyl-tRNA(Glu)  (intracellular)
   Genes: GluRS-m or GluProRS or MetaCyc_FBGN0005674_MONOMER or MetaCyc_FBGN0036629_MONOMER or MetaCyc_FBGN0027079_MONOMER

5. L-Glutamate:tRNA(Gln) ligase (AMP-forming) (MNXR59509_i), EC 6.1.1.24
   H(+) + ATP + tRNA(Gln) + L-glutamate <-> diphosphate(3-) + AMP + L-glutamyl-tRNA(Glu)  (intracellular)
   Genes: MetaCyc_FBGN0005674_MONOMER or MetaCyc_FBGN0027079_MONOMER or MetaCyc_FBGN0036629_MONOMER

6. Glu-tRNA(Gln):L-glutamine amido-ligase(ADP-forming) (MNXR59559_i), EC 6.3.5.7
   H2O + ATP + L-glutamine zwitterion + L-glutamyl-tRNA(Glu) <-> 2 H(+) + ADP + L-glutamate + Gln-tRNA(Gln) + phosphate  (intracellular)
   Genes: MetaCyc_FBGN0038803_MONOMER or MetaCyc_FBGN0086360_MONOMER or MetaCyc_FBGN0039153_MONOMER

7. L-Glutamine:tRNA(Gln) ligase (AMP-forming) (MNXR35885_i), EC 6.1.1.18
   H(+) + diphosphate(3-) + AMP + Gln-tRNA(Gln) <-> ATP + L-glutamine zwitterion + tRNA(Gln)  (intracellular)
   Genes: GlnRS or MetaCyc_FBGN0038803_MONOMER or MetaCyc_FBGN0027090_MONOMER

8. L-Isoleucine:tRNA(Ile) ligase (AMP-forming) (MNXR48610_i), EC 6.1.1.5
   H(+) + diphosphate(3-) + AMP + L-isoleucyl-tRNA(Ile) <-> L-isoleucine zwitterion + ATP + tRNA(Ile)  (intracellular)
   Genes: IleRS or IleRS-m or MetaCyc_FBGN0020937_MONOMER or MetaCyc_FBGN0027086_MONOMER or MetaCyc_FBGN0036569_MONOMER

9. L-Asparagine:tRNA(Asn) ligase (AMP-forming) (MNXR48605_i), EC 6.1.1.22
   H(+) + diphosphate(3-) + AMP + Asn-tRNA(Asn) <-> L-asparagine zwitterion + ATP + tRNA(Asn)  (intracellular)
   Genes: AsnRS or AsnRS-m or MetaCyc_FBGN0034177_MONOMER or MetaCyc_FBGN0086443_MONOMER

10. L-Aspartate:tRNAAsp ligase (AMP-forming) (MNXR48604_i), EC 6.1.1.-, 6.1.1.23
   ATP + L-aspartate(1-) + tRNA(Asn) <-> diphosphate(3-) + AMP + L-aspartyl-tRNA(Asn)  (intracellular)
   Genes: MetaCyc_FBGN0034177_MONOMER or MetaCyc_FBGN0086443_MONOMER

11. L-Aspartate:tRNA(Asp) ligase (AMP-forming) (MNXR55086_i), EC 6.1.1.12, 6.1.1.23
   ATP + L-aspartate(1-) + tRNA(Asp) <-> diphosphate(3-) + AMP + L-aspartyl-tRNA(Asn)  (intracellular)
   Genes: AspRS-m or AspRS or MetaCyc_FBGN0002069_MONOMER or MetaCyc_FBGN0034177_MONOMER or MetaCyc_FBGN0051739_MONOMER or MetaCyc_FBGN0086443_MONOMER

12. L-Histidine:tRNA(His) ligase (AMP-forming) (MNXR48609_i), EC 6.1.1.21
   H(+) + diphosphate(3-) + AMP + L-histidyl-tRNA(His) <-> L-histidine zwitterion + ATP + tRNA(His)  (intracellular)
   Genes: HisRS or MetaCyc_FBGN0027087_MONOMER

13. L-Phenylalanine:tRNA(Ala) ligase (AMP-forming) (MNXR48614_i), EC 6.1.1.20
   H(+) + diphosphate(3-) + AMP + L-phenylalanyl-tRNA(Phe) <-> ATP + tRNA(Phe) + L-phenylalanine  (intracellular)
   Genes: PheRS-m or alpha-PheRS or beta-PheRS or MetaCyc_FBGN0011749_MONOMER or MetaCyc_FBGN0028548_MONOMER or MetaCyc_FBGN0030007_MONOMER or MetaCyc_FBGN0039175_MONOMER or MetaCyc_FBGN0020766_MONOMER

14. L-Arginine:tRNA(Arg) ligase (AMP-forming) (MNXR48603_i), EC 6.1.1.19
   2 H(+) + diphosphate(3-) + AMP + Arg-tRNA(Arg) <-> ATP + L-argininium(1+) + tRNA(Arg)  (intracellular)
   Genes: ArgRS-m or ArgRS or MetaCyc_FBGN0027093_MONOMER or MetaCyc_FBGN0030660_MONOMER or MetaCyc_FBGN0037526_MONOMER

15. glycine:tRNA(Gly) ligase (AMP-forming) (MNXR48608_i), EC 6.1.1.14
   H(+) + diphosphate(3-) + AMP + glycyl-tRNA(Gly) <-> glycine + ATP + tRNA(Gly)  (intracellular)
   Genes: GlyRS or MetaCyc_FBGN0027082_MONOMER or MetaCyc_FBGN0027088_MONOMER or MetaCyc_FBGN0004407_MONOMER

16. L-Serine:tRNA(Ser) ligase (AMP-forming) (MNXR48615_i), EC 6.1.1.11
   H(+) + diphosphate(3-) + AMP + L-seryl-tRNA(Ser) <-> ATP + L-serine + tRNA(Ser)  (intracellular)
   Genes: SerRS or Slimp or SerRS-m or MetaCyc_FBGN0014413_MONOMER or MetaCyc_FBGN0021750_MONOMER or MetaCyc_FBGN0051133_MONOMER or MetaCyc_FBGN0031497_MONOMER

17. L-serine:tRNASec ligase (AMP-forming) (MNXR60695_i), EC 6.1.1.11
   H(+) + ATP + L-serine + tRNA(Sec) <-> diphosphate(3-) + AMP + L-seryl-tRNA(Sec)  (intracellular)
   Genes: SerRS or Slimp or SerRS-m or MetaCyc_FBGN0014413_MONOMER or MetaCyc_FBGN0021750_MONOMER or MetaCyc_FBGN0051133_MONOMER or MetaCyc_FBGN0031497_MONOMER

18. L-Valine:tRNAVal ligase (AMP-forming) (MNXR50045_i), EC 6.1.1.9
   H(+) + diphosphate(3-) + AMP + L-valyl-tRNA(Val) <-> L-valine zwitterion + ATP + tRNA(Val)  (intracellular)
   Genes: ValRS or ValRS-m or MetaCyc_FBGN0035942_MONOMER or MetaCyc_FBGN0027079_MONOMER

19. L-Alanine:tRNA(Ala) ligase (AMP-forming) (MNXR39686_i), EC 6.1.1.7
   H(+) + diphosphate(3-) + AMP + Ala-tRNA(Ala) <-> ATP + L-alanine zwitterion + tRNA(Ala)  (intracellular)
   Genes: AlaRS or AlaRS-m or MetaCyc_FBGN0029664_MONOMER or MetaCyc_FBGN0028962_MONOMER or MetaCyc_FBGN0027094_MONOMER

20. L-Lysine:tRNALys ligase (AMP-forming) (MNXR55679_i), EC 6.1.1.6
   H(+) + ATP + L-lysinium(1+) + MNXM95609 <-> diphosphate(3-) + AMP + L-lysyl-tRNA(Lys)  (intracellular)
   Genes: LysRS or MetaCyc_FBGN0027084_MONOMER

21. L-Leucine:tRNA(Leu) ligase (AMP-forming) (MNXR48611_i), EC 6.1.1.4
   H(+) + diphosphate(3-) + AMP + Leu-tRNA(Leu) <-> L-leucine zwitterion + ATP + tRNA(Leu)  (intracellular)
   Genes: LeuRS or LeuRS-m or MetaCyc_FBGN0027085_MONOMER or MetaCyc_FBGN0053123_MONOMER

22. L-Threonine:tRNA(Thr) ligase (AMP-forming) (MNXR48616_i), EC 6.1.1.3
   H(+) + diphosphate(3-) + AMP + L-threonyl-tRNA(Thr) <-> L-threonine zwitterion + ATP + tRNA(Thr)  (intracellular)
   Genes: ThrRS or MetaCyc_FBGN0036462_MONOMER or MetaCyc_FBGN0027081_MONOMER

23. L-Tryptophan -tRNA(Trp) ligase (AMP-forming) (MNXR48617_i), EC 6.1.1.2
   H(+) + diphosphate(3-) + AMP + L-tryptophyl-tRNA(Trp) <-> ATP + tRNA(Trp) + L-tryptophan zwitterion  (intracellular)
   Genes: TrpRS-m or TrpRS or MetaCyc_FBGN0010803_MONOMER or MetaCyc_FBGN0036763_MONOMER

24. L-Tyrosine:tRNA(Tyr) ligase (AMP-forming) (MNXR39679_i), EC 6.1.1.1
   H(+) + diphosphate(3-) + AMP + L-tyrosyl-tRNA(Tyr) <-> ATP + L-tyrosine zwitterion + tRNA(Tyr)  (intracellular)
   Genes: TyrRS-m or TyrRS or MetaCyc_FBGN0027080_MONOMER or MetaCyc_FBGN0035064_MONOMER

25. L-proline:tRNA(Pro) ligase (AMP-forming) (MNXR39691_i), EC 6.1.1.15
   H(+) + diphosphate(3-) + AMP + L-prolyl-tRNA(Pro) <-> L-proline + ATP + tRNA(Pro)  (intracellular)
   Genes: ProRS-m or GluProRS or MetaCyc_FBGN0005674_MONOMER or MetaCyc_FBGN0027082_MONOMER

26. L-seryl-tRNA(Sec) kinase (MNXR36495_i), EC 2.7.1.164
   ATP + L-seryl-tRNA(Sec) <-> O-Phosphoseryl-tRNA(Sec) + ADP  (intracellular)
   Genes: Pstk

27. selenophosphate:O-phospho-L-seryl-tRNA(Sec) selenium transferase (MNXR60697_i), EC 2.9.1.2
   selenophosphate + H2O + O-Phosphoseryl-tRNA(Sec) <-> 2 phosphate + L-selenocysteinyl-tRNA(Sec)  (intracellular)
   Genes: SecS

28. selenophosphate:L-seryl-tRNASec selenium transferase (MNXR55909_i), EC 2.9.1.1
   H(+) + phosphate + L-selenocysteinyl-tRNA(Sec) <-> selenophosphate + L-seryl-tRNA(Sec)  (intracellular)

Genes: Pstk, SecS, CG1750, GluRS-m, GluProRS, MetaCyc_FBGN0005674_MONOMER, MetaCyc_FBGN0036629_MONOMER, MetaCyc_FBGN0027079_MONOMER, IleRS, IleRS-m, MetaCyc_FBGN0020937_MONOMER, MetaCyc_FBGN0027086_MONOMER, MetaCyc_FBGN0036569_MONOMER, AsnRS, AsnRS-m, MetaCyc_FBGN0034177_MONOMER, MetaCyc_FBGN0086443_MONOMER, HisRS, MetaCyc_FBGN0027087_MONOMER, PheRS-m, alpha-PheRS, beta-PheRS, MetaCyc_FBGN0011749_MONOMER, MetaCyc_FBGN0028548_MONOMER, MetaCyc_FBGN0030007_MONOMER, MetaCyc_FBGN0039175_MONOMER, MetaCyc_FBGN0020766_MONOMER, ArgRS-m, ArgRS, MetaCyc_FBGN0027093_MONOMER, MetaCyc_FBGN0030660_MONOMER, MetaCyc_FBGN0037526_MONOMER, GlnRS, MetaCyc_FBGN0038803_MONOMER, MetaCyc_FBGN0027090_MONOMER, CysRS-m, CysRS, MetaCyc_FBGN0027091_MONOMER, MetaCyc_FBGN0033900_MONOMER, GlyRS, MetaCyc_FBGN0027082_MONOMER, MetaCyc_FBGN0027088_MONOMER, MetaCyc_FBGN0004407_MONOMER, AspRS-m, AspRS, MetaCyc_FBGN0002069_MONOMER, MetaCyc_FBGN0051739_MONOMER, SerRS, Slimp, SerRS-m, MetaCyc_FBGN0014413_MONOMER, MetaCyc_FBGN0021750_MONOMER, MetaCyc_FBGN0051133_MONOMER, MetaCyc_FBGN0031497_MONOMER, MetRS, MetRS-m, MetaCyc_FBGN0015719_MONOMER, MetaCyc_FBGN0027083_MONOMER, MetaCyc_FBGN0034401_MONOMER, ValRS, ValRS-m, MetaCyc_FBGN0035942_MONOMER, AlaRS, AlaRS-m, MetaCyc_FBGN0029664_MONOMER, MetaCyc_FBGN0028962_MONOMER, MetaCyc_FBGN0027094_MONOMER, LysRS, MetaCyc_FBGN0027084_MONOMER, LeuRS, LeuRS-m, MetaCyc_FBGN0027085_MONOMER, MetaCyc_FBGN0053123_MONOMER, ThrRS, MetaCyc_FBGN0036462_MONOMER, MetaCyc_FBGN0027081_MONOMER, TrpRS-m, TrpRS, MetaCyc_FBGN0010803_MONOMER, MetaCyc_FBGN0036763_MONOMER, TyrRS-m, TyrRS, MetaCyc_FBGN0027080_MONOMER, MetaCyc_FBGN0035064_MONOMER, ProRS-m, MetaCyc_FBGN0086360_MONOMER, MetaCyc_FBGN0039153_MONOMER